A KEGG organism pathway
Organism: Corynebacterium atypicum (Prokaryotes > Bacteria > Actinomycetota > Corynebacterium) (part 1 of 2)
Derived from the reference map by orthology, which does not show that the pathway is active here.

[Reaction sequence 1]
(1) L-Aspartate <=> 4-Phospho-L-aspartate. ATP + L-Aspartate <=> ADP + 4-Phospho-L-aspartate (R00480, EC 2.7.2.4). Catalysed by aspartate kinase: CATYP_00895.
(2) 4-Phospho-L-aspartate <=> L-Aspartate 4-semialdehyde. L-Aspartate 4-semialdehyde + Orthophosphate + NADP+ <=> 4-Phospho-L-aspartate + NADPH + H+ (R02291, EC 1.2.1.11). Catalysed by aspartate-semialdehyde dehydrogenase: CATYP_00900.
(3) L-Aspartate 4-semialdehyde <=> L-Homoserine. L-Homoserine + NAD+ <=> L-Aspartate 4-semialdehyde + NADH + H+ (R01773, EC 1.1.1.3). Catalysed by homoserine dehydrogenase: CATYP_06445. Alternatively: L-Homoserine + NADP+ <=> L-Aspartate 4-semialdehyde + NADPH + H+ (R01775, EC 1.1.1.3). Catalysed by homoserine dehydrogenase: CATYP_06445.
(4) L-Homoserine <=> O-Phospho-L-homoserine. ATP + L-Homoserine <=> ADP + O-Phospho-L-homoserine (R01771, EC 2.7.1.39). Catalysed by homoserine kinase: CATYP_06440.
(5) O-Phospho-L-homoserine <=> L-Threonine. O-Phospho-L-homoserine + H2O <=> L-Threonine + Orthophosphate (R01466, EC 4.2.3.1). Catalysed by threonine synthase: CATYP_07590.

[Reaction sequence 2]
(1) D-Glucose 1-phosphate <=> dTDP-glucose. dTTP + D-Glucose 1-phosphate <=> Diphosphate + dTDP-glucose (R02328, EC 2.7.7.24). Catalysed by glucose-1-phosphate thymidylyltransferase: CATYP_01725.
(2) dTDP-glucose <=> dTDP-4-oxo-6-deoxy-D-glucose. dTDP-glucose <=> dTDP-4-oxo-6-deoxy-D-glucose + H2O (R06513, EC 4.2.1.46). Catalysed by dTDP-glucose 4,6-dehydratase: CATYP_01715.
(3) dTDP-4-oxo-6-deoxy-D-glucose <=> dTDP-4-dehydro-beta-L-rhamnose (R06514, EC 5.1.3.13). Catalysed by dTDP-4-dehydrorhamnose 3,5-epimerase: CATYP_01720.
(4) dTDP-4-dehydro-beta-L-rhamnose <=> dTDP-L-rhamnose. dTDP-L-rhamnose + NADP+ <=> dTDP-4-dehydro-beta-L-rhamnose + NADPH + H+ (R02777, EC 1.1.1.133). Catalysed by dTDP-4-dehydrorhamnose reductase: CATYP_02700.

[Reaction sequence 3]
(1) Dimethylallyl diphosphate + Isopentenyl diphosphate <=> Geranyl diphosphate. Dimethylallyl diphosphate + Isopentenyl diphosphate <=> Diphosphate + Geranyl diphosphate (R01658, EC 2.5.1.1). Catalysed by geranylgeranyl diphosphate synthase, type I: CATYP_07385.
(2) Geranyl diphosphate + Isopentenyl diphosphate <=> trans,trans-Farnesyl diphosphate. Geranyl diphosphate + Isopentenyl diphosphate <=> Diphosphate + trans,trans-Farnesyl diphosphate (R02003, EC 2.5.1.10). Catalysed by geranylgeranyl diphosphate synthase, type I: CATYP_07385.
(3) trans,trans-Farnesyl diphosphate + Isopentenyl diphosphate <=> Geranylgeranyl diphosphate. trans,trans-Farnesyl diphosphate + Isopentenyl diphosphate <=> Diphosphate + Geranylgeranyl diphosphate (R02061, EC 2.5.1.29). Catalysed by geranylgeranyl diphosphate synthase, type I: CATYP_07385.

[Reaction sequence 4]
(1) L-Serine <=> O-Acetyl-L-serine. L-Serine + Acetyl-CoA <=> O-Acetyl-L-serine + CoA (R00586, EC 2.3.1.30). Catalysed by serine O-acetyltransferase: CATYP_08680.
(2) O-Acetyl-L-serine + Hydrogen sulfide <=> L-Cysteine. O-Acetyl-L-serine + Hydrogen sulfide <=> L-Cysteine + Acetate (R00897, EC 2.5.1.47). Catalysed by cysteine synthase: CATYP_08675.

[Reaction sequence 5 (genes listed for only part of it)]
(1) Pyruvate <=> (S)-2-Acetolactate. (S)-2-Acetolactate + CO2 <=> 2 Pyruvate (R00226, EC 2.2.1.6). Catalysed by acetolactate synthase I/III small subunit: CATYP_06130.
(2) (S)-2-Acetolactate <=> 3-Hydroxy-3-methyl-2-oxobutanoic acid (R05071, EC 1.1.1.86). Catalysed by ketol-acid reductoisomerase: CATYP_06125.
(3) 3-Hydroxy-3-methyl-2-oxobutanoic acid <=> (R)-2,3-Dihydroxy-3-methylbutanoate. (R)-2,3-Dihydroxy-3-methylbutanoate + NADP+ <=> 3-Hydroxy-3-methyl-2-oxobutanoic acid + NADPH + H+ (R04440, EC 1.1.1.86). Catalysed by ketol-acid reductoisomerase: CATYP_06125.
* Alternative to steps 2-3: (S)-2-Acetolactate => (R)-2,3-Dihydroxy-3-methylbutanoate. (R)-2,3-Dihydroxy-3-methylbutanoate + NADP+ <=> (S)-2-Acetolactate + NADPH + H+ (R04439, EC 1.1.1.86). Catalysed by ketol-acid reductoisomerase: CATYP_06125.
(4) (R)-2,3-Dihydroxy-3-methylbutanoate <=> 3-Methyl-2-oxobutanoic acid. Reaction R04441. No gene is listed for this step.
(5) 3-Methyl-2-oxobutanoic acid <=> L-Valine. L-Valine + 2-Oxoglutarate <=> 3-Methyl-2-oxobutanoic acid + L-Glutamate (R01214, EC 2.6.1.42). Catalysed by branched-chain amino acid aminotransferase: CATYP_07505.
(6) New starting compound: 2-Oxobutanoate <=> (S)-2-Aceto-2-hydroxybutanoate. Pyruvate + 2-Oxobutanoate <=> (S)-2-Aceto-2-hydroxybutanoate + CO2 (R08648, EC 2.2.1.6). Catalysed by acetolactate synthase I/III small subunit: CATYP_06130.
(7) (S)-2-Aceto-2-hydroxybutanoate <=> (R)-3-Hydroxy-3-methyl-2-oxopentanoate (R05069, EC 1.1.1.86). Catalysed by ketol-acid reductoisomerase: CATYP_06125.
(8) (R)-3-Hydroxy-3-methyl-2-oxopentanoate <=> (R)-2,3-Dihydroxy-3-methylpentanoate. (R)-2,3-Dihydroxy-3-methylpentanoate + NADP+ <=> (R)-3-Hydroxy-3-methyl-2-oxopentanoate + NADPH + H+ (R05068, EC 1.1.1.86). Catalysed by ketol-acid reductoisomerase: CATYP_06125.
(9) (R)-2,3-Dihydroxy-3-methylpentanoate <=> (S)-3-Methyl-2-oxopentanoic acid. Reaction R05070. No gene is listed for this step.
(10) (S)-3-Methyl-2-oxopentanoic acid <=> L-Isoleucine. L-Isoleucine + 2-Oxoglutarate <=> (S)-3-Methyl-2-oxopentanoic acid + L-Glutamate (R02199, EC 2.6.1.42). Catalysed by branched-chain amino acid aminotransferase: CATYP_07505.

[Reaction sequence 6 (genes listed for only part of it)]
(1) D-Glyceraldehyde 3-phosphate + Pyruvate <=> 1-Deoxy-D-xylulose 5-phosphate. Pyruvate + D-Glyceraldehyde 3-phosphate <=> 1-Deoxy-D-xylulose 5-phosphate + CO2 (R05636, EC 2.2.1.7). Catalysed by 1-deoxy-D-xylulose-5-phosphate synthase: CATYP_04530.
(2) 1-Deoxy-D-xylulose 5-phosphate <=> 2-C-Methyl-D-erythritol 4-phosphate. 2-C-Methyl-D-erythritol 4-phosphate + NADP+ <=> 1-Deoxy-D-xylulose 5-phosphate + NADPH + H+ (R05688, EC 1.1.1.267). Catalysed by 1-deoxy-D-xylulose-5-phosphate reductoisomerase: CATYP_04100.
(3) 2-C-Methyl-D-erythritol 4-phosphate <=> 4-(Cytidine 5'-diphospho)-2-C-methyl-D-erythritol. 2-C-Methyl-D-erythritol 4-phosphate + CTP <=> 4-(Cytidine 5'-diphospho)-2-C-methyl-D-erythritol + Diphosphate (R05633, EC 2.7.7.60). Catalysed by 2-C-methyl-D-erythritol 4-phosphate cytidylyltransferase: CATYP_08980.
(4) 4-(Cytidine 5'-diphospho)-2-C-methyl-D-erythritol <=> 2-Phospho-4-(cytidine 5'-diphospho)-2-C-methyl-D-erythritol. 4-(Cytidine 5'-diphospho)-2-C-methyl-D-erythritol + ATP <=> 2-Phospho-4-(cytidine 5'-diphospho)-2-C-methyl-D-erythritol + ADP (R05634, EC 2.7.1.148). Catalysed by 4-diphosphocytidyl-2-C-methyl-D-erythritol kinase: CATYP_03435.
(5) 2-Phospho-4-(cytidine 5'-diphospho)-2-C-methyl-D-erythritol <=> 2-C-Methyl-D-erythritol 2,4-cyclodiphosphate. 2-Phospho-4-(cytidine 5'-diphospho)-2-C-methyl-D-erythritol <=> 2-C-Methyl-D-erythritol 2,4-cyclodiphosphate + CMP (R05637, EC 4.6.1.12). Catalysed by 2-C-methyl-D-erythritol 2,4-cyclodiphosphate synthase: CATYP_08975.
(6) 2-C-Methyl-D-erythritol 2,4-cyclodiphosphate <=> 1-Hydroxy-2-methyl-2-butenyl 4-diphosphate. 2-C-Methyl-D-erythritol 2,4-cyclodiphosphate + 2 Reduced ferredoxin <=> 1-Hydroxy-2-methyl-2-butenyl 4-diphosphate + H2O + 2 Oxidized ferredoxin (R08689, EC 1.17.7.1). Catalysed by (E)-4-hydroxy-3-methylbut-2-enyl-diphosphate synthase: CATYP_04110. Alternatively: 1-Hydroxy-2-methyl-2-butenyl 4-diphosphate + H2O + Oxidized flavodoxin <=> 2-C-Methyl-D-erythritol 2,4-cyclodiphosphate + Reduced flavodoxin (R10859, EC 1.17.7.3). Catalysed by (E)-4-hydroxy-3-methylbut-2-enyl-diphosphate synthase: CATYP_04110.
(7) 1-Hydroxy-2-methyl-2-butenyl 4-diphosphate <=> Isopentenyl diphosphate. Reaction R05884. No gene is listed for this step.
(8) Isopentenyl diphosphate <=> Dimethylallyl diphosphate (R01123, EC 5.3.3.2). Catalysed by isopentenyl-diphosphate Delta-isomerase: CATYP_07900.

[Reaction sequence 7 (genes listed for only part of it)]
(1) L-Aspartate <=> 4-Phospho-L-aspartate. Reaction R00480 (CATYP_00895), as in step 1 of reaction sequence 1.
(2) 4-Phospho-L-aspartate <=> L-Aspartate 4-semialdehyde. Reaction R02291 (CATYP_00900), as in step 2 of reaction sequence 1.
(3) L-Aspartate 4-semialdehyde <=> (2S,4S)-4-Hydroxy-2,3,4,5-tetrahydrodipicolinate. L-Aspartate 4-semialdehyde + Pyruvate <=> (2S,4S)-4-Hydroxy-2,3,4,5-tetrahydrodipicolinate + H2O (R10147, EC 4.3.3.7). Catalysed by 4-hydroxy-tetrahydrodipicolinate synthase: CATYP_04240.
(4) (2S,4S)-4-Hydroxy-2,3,4,5-tetrahydrodipicolinate <=> 2,3,4,5-Tetrahydrodipicolinate. 2,3,4,5-Tetrahydrodipicolinate + NAD+ + H2O <=> (2S,4S)-4-Hydroxy-2,3,4,5-tetrahydrodipicolinate + NADH + H+ (R04198, EC 1.17.1.8). Catalysed by 4-hydroxy-tetrahydrodipicolinate reductase: CATYP_04230. Alternatively: 2,3,4,5-Tetrahydrodipicolinate + NADP+ + H2O <=> (2S,4S)-4-Hydroxy-2,3,4,5-tetrahydrodipicolinate + NADPH + H+ (R04199, EC 1.17.1.8). Catalysed by 4-hydroxy-tetrahydrodipicolinate reductase: CATYP_04230.
(5) 2,3,4,5-Tetrahydrodipicolinate <=> LL-2,6-Diaminoheptanedioate. Reaction R07613. No gene is listed for this step.
(6) LL-2,6-Diaminoheptanedioate <=> meso-2,6-Diaminoheptanedioate (R02735, EC 5.1.1.7). Catalysed by diaminopimelate epimerase: CATYP_04350.
(7) meso-2,6-Diaminoheptanedioate <=> L-Lysine. meso-2,6-Diaminoheptanedioate <=> L-Lysine + CO2 (R00451, EC 4.1.1.20). Catalysed by diaminopimelate decarboxylase: CATYP_06450.

[Reaction sequence 8 (genes listed for only part of it)]
(1) GTP <=> 2,5-Diamino-6-(5-phospho-D-ribosylamino)pyrimidin-4(3H)-one. GTP + 4 H2O <=> Formate + 2,5-Diamino-6-(5-phospho-D-ribosylamino)pyrimidin-4(3H)-one + 2 Orthophosphate (R00425, EC 3.5.4.25). Catalysed by 3,4-dihydroxy 2-butanone 4-phosphate synthase / GTP cyclohydrolase II: CATYP_04935.
(2) 2,5-Diamino-6-(5-phospho-D-ribosylamino)pyrimidin-4(3H)-one <=> 5-Amino-6-(5'-phosphoribosylamino)uracil. Reaction R03459. No gene is listed for this step.
(3) 5-Amino-6-(5'-phosphoribosylamino)uracil <=> 5-Amino-6-(5'-phospho-D-ribitylamino)uracil. Reaction R03458. No gene is listed for this step.
(4) 5-Amino-6-(5'-phospho-D-ribitylamino)uracil <=> 5-Amino-6-(1-D-ribitylamino)uracil. Reaction R07280. No gene is listed for this step.
(5) New starting compound: D-Ribulose 5-phosphate <=> L-3,4-Dihydroxybutan-2-one 4-phosphate. D-Ribulose 5-phosphate <=> L-3,4-Dihydroxybutan-2-one 4-phosphate + Formate (R07281, EC 4.1.99.12). Catalysed by 3,4-dihydroxy 2-butanone 4-phosphate synthase / GTP cyclohydrolase II: CATYP_04935.
(6) 5-Amino-6-(1-D-ribitylamino)uracil + L-3,4-Dihydroxybutan-2-one 4-phosphate <=> 6,7-Dimethyl-8-(D-ribityl)lumazine. 5-Amino-6-(1-D-ribitylamino)uracil + L-3,4-Dihydroxybutan-2-one 4-phosphate <=> 6,7-Dimethyl-8-(D-ribityl)lumazine + 2 H2O + Orthophosphate (R04457, EC 2.5.1.78). Catalysed by 6,7-dimethyl-8-ribityllumazine synthase: CATYP_04940.
(7) 6,7-Dimethyl-8-(D-ribityl)lumazine <=> Riboflavin. 2 6,7-Dimethyl-8-(D-ribityl)lumazine <=> Riboflavin + 5-Amino-6-(1-D-ribitylamino)uracil (R00066, EC 2.5.1.9). Catalysed by riboflavin synthase: CATYP_04930.
(8) Riboflavin <=> FMN. ATP + Riboflavin <=> ADP + FMN (R00549, EC 2.7.1.26). Catalysed by riboflavin kinase / FMN adenylyltransferase: CATYP_04205.
(9) FMN <=> FAD. ATP + FMN <=> Diphosphate + FAD (R00161, EC 2.7.7.2). Catalysed by riboflavin kinase / FMN adenylyltransferase: CATYP_04205.

[Reaction sequence 9 (genes listed for only part of it)]
(1) 5-Phospho-alpha-D-ribose 1-diphosphate <=> 1-(5-Phospho-D-ribosyl)-ATP. 1-(5-Phospho-D-ribosyl)-ATP + Diphosphate <=> ATP + 5-Phospho-alpha-D-ribose 1-diphosphate (R01071, EC 2.4.2.17). Catalysed by ATP phosphoribosyltransferase: CATYP_05220.
(2) 1-(5-Phospho-D-ribosyl)-ATP <=> Phosphoribosyl-AMP. Reaction R04035. No gene is listed for this step.
(3) Phosphoribosyl-AMP <=> 5-(5-Phospho-D-ribosylaminoformimino)-1-(5-phosphoribosyl)-imidazole-4-carboxamide. Reaction R04037. No gene is listed for this step.
(4) 5-(5-Phospho-D-ribosylaminoformimino)-1-(5-phosphoribosyl)-imidazole-4-carboxamide <=> N-(5'-Phospho-D-1'-ribulosylformimino)-5-amino-1-(5''-phospho-D-ribosyl)-4-imidazolecarboxamide (R04640, EC 5.3.1.16). Catalysed by phosphoribosyl isomerase A: CATYP_07090.
(5) N-(5'-Phospho-D-1'-ribulosylformimino)-5-amino-1-(5''-phospho-D-ribosyl)-4-imidazolecarboxamide <=> D-erythro-1-(Imidazol-4-yl)glycerol 3-phosphate. N-(5'-Phospho-D-1'-ribulosylformimino)-5-amino-1-(5''-phospho-D-ribosyl)-4-imidazolecarboxamide + L-Glutamine <=> D-erythro-1-(Imidazol-4-yl)glycerol 3-phosphate + 1-(5'-Phosphoribosyl)-5-amino-4-imidazolecarboxamide + L-Glutamate (R04558, EC 4.3.2.10). Catalysed by imidazole glycerol-phosphate synthase subunit HisF: CATYP_07080; imidazole glycerol-phosphate synthase subunit HisH: CATYP_07095.
(6) D-erythro-1-(Imidazol-4-yl)glycerol 3-phosphate <=> 3-(Imidazol-4-yl)-2-oxopropyl phosphate. D-erythro-1-(Imidazol-4-yl)glycerol 3-phosphate <=> 3-(Imidazol-4-yl)-2-oxopropyl phosphate + H2O (R03457, EC 4.2.1.19). Catalysed by imidazoleglycerol-phosphate dehydratase: CATYP_07110.
(7) 3-(Imidazol-4-yl)-2-oxopropyl phosphate <=> L-Histidinol phosphate. L-Histidinol phosphate + 2-Oxoglutarate <=> 3-(Imidazol-4-yl)-2-oxopropyl phosphate + L-Glutamate (R03243, EC 2.6.1.9). Catalysed by histidinol-phosphate aminotransferase: CATYP_00485.
(8) L-Histidinol phosphate <=> L-Histidinol. L-Histidinol phosphate + H2O <=> L-Histidinol + Orthophosphate (R03013, EC 3.1.3.15). Catalysed by histidinol-phosphatase: CATYP_03000.
(9) L-Histidinol <=> L-Histidinal. Reaction R03012. No gene is listed for this step.
(10) L-Histidinal <=> L-Histidine. Reaction R01163. No gene is listed for this step.

[Reaction sequence 10 (genes listed for only part of it)]
(1) L-Glutamate <=> L-Glutamyl-tRNA(Glu). tRNA(Glu) + L-Glutamate + ATP <=> L-Glutamyl-tRNA(Glu) + Diphosphate + AMP (R05578, EC 6.1.1.17). Catalysed by glutamyl-tRNA synthetase: CATYP_06075.
(2) L-Glutamyl-tRNA(Glu) <=> (S)-4-Amino-5-oxopentanoate. Reaction R04109. No gene is listed for this step.
(3) (S)-4-Amino-5-oxopentanoate <=> 5-Aminolevulinate. 5-Aminolevulinate <=> (S)-4-Amino-5-oxopentanoate (R02272, EC 5.4.3.8). Catalysed by glutamate-1-semialdehyde 2,1-aminomutase: CATYP_01680.
(4) 5-Aminolevulinate <=> Porphobilinogen. 2 5-Aminolevulinate <=> Porphobilinogen + 2 H2O (R00036, EC 4.2.1.24). Catalysed by porphobilinogen synthase: CATYP_01650.
(5) Porphobilinogen <=> Hydroxymethylbilane. 4 Porphobilinogen + H2O <=> Hydroxymethylbilane + 4 Ammonia (R00084, EC 2.5.1.61). Catalysed by hydroxymethylbilane synthase: CATYP_01635.
(6) Hydroxymethylbilane <=> Uroporphyrinogen III. Reaction R03165. No gene is listed for this step.
(7) Uroporphyrinogen III <=> Coproporphyrinogen III. Uroporphyrinogen III <=> Coproporphyrinogen III + 4 CO2 (R03197, EC 4.1.1.37). Catalysed by uroporphyrinogen decarboxylase: CATYP_01670.
(8) Coproporphyrinogen III <=> Protoporphyrinogen IX. Reaction R03220 or R06895. No gene is listed for this step.
(9) Protoporphyrinogen IX <=> Protoporphyrin. Protoporphyrinogen IX + 3 Oxygen <=> Protoporphyrin + 3 Hydrogen peroxide (R03222, EC 1.3.3.4). Catalysed by protoporphyrinogen/coproporphyrinogen III oxidase: CATYP_01675.
(10) Protoporphyrin <=> Heme. Reaction R00310. No gene is listed for this step.

[Reaction sequence 11 (genes listed for only part of it)]
(1) Acetyl-CoA + Oxaloacetate <=> Citrate. Citrate + CoA <=> Acetyl-CoA + H2O + Oxaloacetate (R00351, EC 2.3.3.1). Catalysed by citrate synthase: CATYP_03175.
(2) Citrate <=> cis-Aconitate. Citrate <=> cis-Aconitate + H2O (R01325, EC 4.2.1.3). Catalysed by aconitate hydratase A / 2-methylisocitrate dehydratase: acnA (CATYP_05115).
(3) cis-Aconitate <=> Isocitrate. Isocitrate <=> cis-Aconitate + H2O (R01900, EC 4.2.1.3). Catalysed by aconitate hydratase A / 2-methylisocitrate dehydratase: acnA.
(4) Isocitrate <=> Glyoxylate. Isocitrate <=> Succinate + Glyoxylate (R00479, EC 4.1.3.1). Catalysed by isocitrate/methylisocitrate lyase: CATYP_06920.
(5) Acetyl-CoA + Glyoxylate => (S)-Malate. Reaction R00472 or R00473 then R10612. No gene is listed for this step.
(6) (S)-Malate <=> Oxaloacetate. (S)-Malate + NAD+ <=> Oxaloacetate + NADH + H+ (R00342, EC 1.1.1.37). Catalysed by malate dehydrogenase: CATYP_08145.

[Reaction sequence 12 (genes listed for only part of it)]
(1) Ammonia <=> L-Glutamine. ATP + L-Glutamate + Ammonia <=> ADP + Orthophosphate + L-Glutamine (R00253, EC 6.3.1.2). Catalysed by glutamine synthetase: CATYP_07560, CATYP_07610.
(2) L-Glutamine <=> Carbamoyl phosphate. 2 ATP + L-Glutamine + HCO3- + H2O <=> 2 ADP + Orthophosphate + L-Glutamate + Carbamoyl phosphate (R00575, EC 6.3.5.5). Catalysed by carbamoyl-phosphate synthase large subunit: carB (CATYP_04870); carbamoyl-phosphate synthase small subunit: CATYP_04865.
(3) Carbamoyl phosphate <=> L-Citrulline. Reaction R01398. No gene is listed for this step.
(4) L-Citrulline <=> N-(L-Arginino)succinate. ATP + L-Citrulline + L-Aspartate <=> AMP + Diphosphate + N-(L-Arginino)succinate (R01954, EC 6.3.4.5). Catalysed by argininosuccinate synthase: CATYP_05720.
(5) N-(L-Arginino)succinate <=> L-Arginine. N-(L-Arginino)succinate <=> Fumarate + L-Arginine (R01086, EC 4.3.2.1). Catalysed by argininosuccinate lyase: CATYP_05715.
(6) L-Arginine <=> CO2 + Ammonia. Reaction R13308. No gene is listed for this step.

[Reaction sequence 13]
(1) Chorismate <=> Prephenate (R01715, EC 5.4.99.5). Catalysed by chorismate mutase: CATYP_03245.
(2) Prephenate <=> Phenylpyruvate. Prephenate <=> Phenylpyruvate + H2O + CO2 (R01373, EC 4.2.1.51). Catalysed by prephenate dehydratase: CATYP_10015.
(3) Phenylpyruvate <=> L-Phenylalanine. L-Phenylalanine + 2-Oxoglutarate <=> Phenylpyruvate + L-Glutamate (R00694, EC 2.6.1.9). Catalysed by histidinol-phosphate aminotransferase: CATYP_00485.

[Reaction sequence 14 (genes listed for only part of it)]
(1) L-Valine <=> 3-Methyl-2-oxobutanoic acid. Reaction R01214 (CATYP_07505), as in step 5 of reaction sequence 5.
(2) 3-Methyl-2-oxobutanoic acid <=> 2-Dehydropantoate. Reaction R01226. No gene is listed for this step.
(3) 2-Dehydropantoate <=> (R)-Pantoate. Reaction R02472. No gene is listed for this step.
(4) New starting compound: L-Aspartate <=> beta-Alanine. L-Aspartate <=> beta-Alanine + CO2 (R00489, EC 4.1.1.11). Catalysed by aspartate 1-decarboxylase: CATYP_10250.
(5) (R)-Pantoate + beta-Alanine <=> Pantothenate. ATP + (R)-Pantoate + beta-Alanine <=> AMP + Diphosphate + Pantothenate (R02473, EC 6.3.2.1). Catalysed by pantoate--beta-alanine ligase: CATYP_07955, CATYP_09080.

[Reaction sequence 15 (genes listed for only part of it)]
(1) D-Glucose 1-phosphate <=> ADP-glucose. ATP + D-Glucose 1-phosphate <=> Diphosphate + ADP-glucose (R00948, EC 2.7.7.27). Catalysed by glucose-1-phosphate adenylyltransferase: CATYP_06795.
(2) ADP-glucose <=> Amylose. Reaction R02421. No gene is listed for this step.
(3) Amylose <=> Starch (R02110, EC 2.4.1.18). Catalysed by 1,4-alpha-glucan branching enzyme: CATYP_06325.
(4) Starch <=> Maltodextrin. Reaction R11261. No gene is listed for this step.
(5) Maltodextrin <=> 1-alpha-D-[(1->4)-alpha-D-Glucosyl](n-1)-alpha-D-glucopyranoside (R01824, EC 5.4.99.15). Catalysed by (1->4)-alpha-D-glucan 1-alpha-D-glucosylmutase: CATYP_07150.
(6) 1-alpha-D-[(1->4)-alpha-D-Glucosyl](n-1)-alpha-D-glucopyranoside <=> alpha,alpha-Trehalose. Reaction R11256. No gene is listed for this step.

[Reaction sequence 16 (genes listed for only part of it)]
(1) 3-Methyl-2-oxobutanoic acid + Acetyl-CoA <=> alpha-Isopropylmalate. Reaction R01213. No gene is listed for this step.
(2) alpha-Isopropylmalate <=> (2R,3S)-3-Isopropylmalate. alpha-Isopropylmalate <=> 2-Isopropylmaleate + H2O (R03968, EC 4.2.1.33). Catalysed by 3-isopropylmalate/(R)-2-methylmalate dehydratase large subunit: CATYP_05990; 3-isopropylmalate/(R)-2-methylmalate dehydratase small subunit: CATYP_05985. Then: (2R,3S)-3-Isopropylmalate <=> 2-Isopropylmaleate + H2O (R04001, EC 4.2.1.33). Catalysed by 3-isopropylmalate/(R)-2-methylmalate dehydratase large subunit: CATYP_05990; 3-isopropylmalate/(R)-2-methylmalate dehydratase small subunit: CATYP_05985.
(3) (2R,3S)-3-Isopropylmalate => 4-Methyl-2-oxopentanoate. (2R,3S)-3-Isopropylmalate + NAD+ <=> (2S)-2-Isopropyl-3-oxosuccinate + NADH + H+ (R04426, EC 1.1.1.85). Catalysed by 3-isopropylmalate dehydrogenase: CATYP_06100. Then: 4-Methyl-2-oxopentanoate + CO2 <=> (2S)-2-Isopropyl-3-oxosuccinate (R01652). Non-enzymatic.

[Further reactions]
* Acetyl-CoA <=> Acetoacetyl-CoA. 2 Acetyl-CoA <=> CoA + Acetoacetyl-CoA (R00238, EC 2.3.1.9). Catalysed by acetyl-CoA C-acetyltransferase: CATYP_00385.
* Chorismate <=> Isochorismate (R01717, EC 5.4.4.2). Catalysed by isochorismate synthase: CATYP_06080.
* Isochorismate <=> 2-Succinyl-5-enolpyruvyl-6-hydroxy-3-cyclohexene-1-carboxylate. Isochorismate + 2-Oxoglutarate <=> 2-Succinyl-5-enolpyruvyl-6-hydroxy-3-cyclohexene-1-carboxylate + CO2 (R08165, EC 2.2.1.9). Catalysed by 2-succinyl-5-enolpyruvyl-6-hydroxy-3-cyclohexene-1-carboxylate synthase: CATYP_01780.
* 2-Succinylbenzoate <=> 2-Succinylbenzoyl-CoA. ATP + 2-Succinylbenzoate + CoA <=> AMP + Diphosphate + 2-Succinylbenzoyl-CoA (R04030, EC 6.2.1.26). Catalysed by o-succinylbenzoate---CoA ligase: CATYP_01750.
* Hydrogen peroxide <=> Oxygen. 2 Hydrogen peroxide <=> Oxygen + 2 H2O (R00009, EC 1.11.1.6). Catalysed by catalase: CATYP_00915.
* Glyoxylate + L-Glutamate <=> 2-Oxoglutarate + Glycine. Glycine + 2-Oxoglutarate <=> Glyoxylate + L-Glutamate (R00372, EC 2.6.1.44). Catalysed by alanine-glyoxylate transaminase / serine-glyoxylate transaminase / serine-pyruvate transaminase: CATYP_05085.
* Glycine <=> L-Serine. 5,10-Methylenetetrahydrofolate + Glycine + H2O <=> Tetrahydrofolate + L-Serine (R00945, EC 2.1.2.1). Catalysed by glycine hydroxymethyltransferase: CATYP_03675.
* L-Serine + Glyoxylate <=> Hydroxypyruvate + Glycine (R00588, EC 2.6.1.45). Catalysed by alanine-glyoxylate transaminase / serine-glyoxylate transaminase / serine-pyruvate transaminase: CATYP_05085.
* Glycine <=> Ammonia. Glycine + Tetrahydrofolate + NAD+ <=> 5,10-Methylenetetrahydrofolate + Ammonia + CO2 + NADH + H+ (R01221, EC 1.4.1.27). Catalysed by dihydrolipoyl dehydrogenase: CATYP_01495; glycine cleavage system T protein (aminomethyltransferase): CATYP_07530; glycine cleavage system H protein: CATYP_07535.
* 1,4-Dihydroxy-2-naphthoate + all-trans-Polyprenyl diphosphate <=> Demethylmenaquinol. all-trans-Polyprenyl diphosphate + 1,4-Dihydroxy-2-naphthoate <=> Demethylmenaquinol + Diphosphate + CO2 (R10757, EC 2.5.1.74). Catalysed by 1,4-dihydroxy-2-naphthoate polyprenyltransferase: CATYP_01740.
* Demethylmenaquinol <=> Menaquinol. Demethylmenaquinol + S-Adenosyl-L-methionine <=> Menaquinol + S-Adenosyl-L-homocysteine (R09736, EC 2.1.1.163). Catalysed by demethylmenaquinone methyltransferase / 2-methoxy-6-polyprenyl-1,4-benzoquinol methylase: CATYP_01795.
* 2-Methoxy-6-all-trans-polyprenyl-1,4-benzoquinol <=> 5-Methoxy-2-methyl-3-(all-trans-polyprenyl)benzene-1,4-diol. S-Adenosyl-L-methionine + 2-Methoxy-6-all-trans-polyprenyl-1,4-benzoquinol <=> S-Adenosyl-L-homocysteine + 5-Methoxy-2-methyl-3-(all-trans-polyprenyl)benzene-1,4-diol (R09737, EC 2.1.1.201). Catalysed by demethylmenaquinone methyltransferase / 2-methoxy-6-polyprenyl-1,4-benzoquinol methylase: CATYP_01795.
* D-Fructose 6-phosphate <=> D-Mannose 6-phosphate. D-Mannose 6-phosphate <=> D-Fructose 6-phosphate (R00772, EC 5.3.1.8). Catalysed by mannose-6-phosphate isomerase: CATYP_02735.
* D-Mannose 6-phosphate <=> D-Mannose 1-phosphate (R01818, EC 5.4.2.8). Catalysed by phosphomannomutase: manB (CATYP_02730), CATYP_03955.
* D-Mannose 1-phosphate <=> GDP-mannose. GTP + D-Mannose 1-phosphate <=> Diphosphate + GDP-mannose (R00885, EC 2.7.7.13). Catalysed by mannose-1-phosphate guanylyltransferase: CATYP_02710.
* Anthraniloyl-CoA <=> 2-Methylquinolin-4-ol. Anthraniloyl-CoA + 2 Malonyl-CoA <=> 2-Methylquinolin-4-ol + 3 CO2 + 3 CoA (R12049, EC 2.3.1.-). Catalysed by acyl carrier protein: CATYP_07680.
* Indoleglycerol phosphate <=> Indole. Indoleglycerol phosphate <=> Indole + D-Glyceraldehyde 3-phosphate (R02340, EC 4.2.1.20). Catalysed by tryptophan synthase alpha chain: CATYP_10365.
* L-Methionine <=> S-Adenosyl-L-methionine. Orthophosphate + Diphosphate + S-Adenosyl-L-methionine <=> ATP + L-Methionine + H2O (R00177, EC 2.5.1.6). Catalysed by S-adenosylmethionine synthetase: CATYP_01150, CATYP_04900, CATYP_09685, CATYP_10615.
* Phosphoenolpyruvate + D-Erythrose 4-phosphate <=> 2-Dehydro-3-deoxy-D-arabino-heptonate 7-phosphate. Phosphoenolpyruvate + D-Erythrose 4-phosphate + H2O <=> 2-Dehydro-3-deoxy-D-arabino-heptonate 7-phosphate + Orthophosphate (R01826, EC 2.5.1.54). Catalysed by 3-deoxy-7-phosphoheptulonate synthase: CATYP_07405.
* Shikimate 3-phosphate <=> 5-O-(1-Carboxyvinyl)-3-phosphoshikimate. Phosphoenolpyruvate + Shikimate 3-phosphate <=> Orthophosphate + 5-O-(1-Carboxyvinyl)-3-phosphoshikimate (R03460, EC 2.5.1.19). Catalysed by 3-phosphoshikimate 1-carboxyvinyltransferase: CATYP_02810.
* Chorismate <=> Anthranilate. Chorismate + Ammonia <=> Anthranilate + Pyruvate + H2O (R00985, EC 4.1.3.27). Catalysed by anthranilate synthase component I: CATYP_10340.
* Chorismate <=> Anthranilate. Chorismate + L-Glutamine <=> Anthranilate + Pyruvate + L-Glutamate (R00986, EC 4.1.3.27). Catalysed by anthranilate synthase component I: CATYP_10340.
* Anthranilate <=> N-(5-Phospho-D-ribosyl)anthranilate. N-(5-Phospho-D-ribosyl)anthranilate + Diphosphate <=> Anthranilate + 5-Phospho-alpha-D-ribose 1-diphosphate (R01073, EC 2.4.2.18). Catalysed by anthranilate phosphoribosyltransferase: CATYP_10350.
* N-(5-Phospho-D-ribosyl)anthranilate <=> 1-(2-Carboxyphenylamino)-1-deoxy-D-ribulose 5-phosphate (R03509, EC 5.3.1.24). Catalysed by phosphoribosyl isomerase A: CATYP_07090.
* 1-(2-Carboxyphenylamino)-1-deoxy-D-ribulose 5-phosphate <=> Indoleglycerol phosphate. 1-(2-Carboxyphenylamino)-1-deoxy-D-ribulose 5-phosphate <=> Indoleglycerol phosphate + CO2 + H2O (R03508, EC 4.1.1.48). Catalysed by indole-3-glycerol phosphate synthase: CATYP_07065.
* Indoleglycerol phosphate <=> L-Tryptophan. L-Serine + Indoleglycerol phosphate <=> L-Tryptophan + D-Glyceraldehyde 3-phosphate + H2O (R02722, EC 4.2.1.20). Catalysed by tryptophan synthase alpha chain: CATYP_10365.
* Fe-coproporphyrin III <=> Heme. Fe-coproporphyrin III + 2 S-Adenosyl-L-methionine <=> Heme + 2 CO2 + 2 5'-Deoxyadenosine + 2 L-Methionine (R12002, EC 1.3.98.6). Catalysed by AdoMet-dependent heme synthase: CATYP_03970.
* Fe-coproporphyrin III <=> Heme. Fe-coproporphyrin III + 2 Hydrogen peroxide <=> Heme + 2 CO2 + 4 H2O (R11522, EC 1.3.98.5). Catalysed by hydrogen peroxide-dependent heme synthase: CATYP_04545.
* L-Arogenate <=> L-Phenylalanine. L-Arogenate <=> L-Phenylalanine + H2O + CO2 (R00691, EC 4.2.1.51). Catalysed by prephenate dehydratase: CATYP_10015.
* trans,trans-Farnesyl diphosphate <=> di-trans,poly-cis-Undecaprenyl diphosphate. trans,trans-Farnesyl diphosphate + 8 Isopentenyl diphosphate <=> di-trans,poly-cis-Undecaprenyl diphosphate + 8 Diphosphate (R06447, EC 2.5.1.31). Catalysed by undecaprenyl diphosphate synthase: CATYP_07805.
* Acetyl-CoA <=> Malonyl-CoA. ATP + Acetyl-CoA + HCO3- <=> ADP + Orthophosphate + Malonyl-CoA (R00742, EC 6.4.1.2). Catalysed by acetyl-CoA/propionyl-CoA/long-chain acyl-CoA carboxylase, biotin carboxylase, biotin carboxyl carrier protein: CATYP_02605.
* cis-beta-D-Glucosyl-2-hydroxycinnamate <=> cis-2-Hydroxycinnamate. cis-beta-D-Glucosyl-2-hydroxycinnamate + H2O <=> cis-2-Hydroxycinnamate + D-Glucose (R04998, EC 3.2.1.21). Catalysed by beta-glucosidase: CATYP_01435.

Name of this pathway: Biosynthesis of secondary metabolites - Corynebacterium atypicum
KEGG pathway cax01110
Class: Pathway map
